Cofactor and Prosthetic Group Biosynthesis in Desulfomonile tiedjei DSM 6799
Subsystem of KBase model GCF_000266945.1, a genome-scale metabolic model of Desulfomonile tiedjei DSM 6799. It holds 5 reactions and 8 genes.
The model file names no subsystems; reactions are grouped by the subsystem or pathway that their identifiers have in BiGG, VMH, KEGG or MetaCyc, so a group may be only a fragment of its pathway.

1. Biotin synthase (rxn08180_c0), EC 2.8.1.6
   S-Adenosyl-L-methionine + S + Dethiobiotin => L-Methionine + H+ + BIOT + 5'-Deoxyadenosine  (cytosol)
   Genes: DESTI_RS05910

2. 2C-methyl-D-erythritol 2,4 cyclodiphosphate dehydratase (rxn05293_c0)
   NADH + H+ + 2-C-methyl-D-erythritol2-4-cyclodiphosphate => H2O + NAD + 1-Hydroxy-2-methyl-2-butenyl 4-diphosphate  (cytosol)
   Genes: DESTI_RS02365

3. S-adenosylmethione:2-demethylmenaquinone methyltransferase (rxn10094_c0)
   S-Adenosyl-L-methionine + 2-Demethylmenaquinone 8 => S-Adenosyl-homocysteine + H+ + Menaquinone 8  (cytosol)
   Genes: DESTI_RS12990

4. Cobalt-precorrin-2 C(20)-methyltransferase (rxn04046_c0), EC 2.1.1.151
   S-Adenosyl-L-methionine + 2 H+ + Cobalt-precorrin 2 <=> S-Adenosyl-homocysteine + Cobalt-precorrin 3  (cytosol)
   Genes: DESTI_RS27825

5. thiazole phosphate synthesis (rxn09310_c0)
   ATP + L-Tyrosine + L-Cysteine + 1-deoxy-D-xylulose5-phosphate => H2O + CO2 + PPi + AMP + L-Alanine + 2 H+ + 4-Methyl-5--2-phosphoethyl-thiazole + 4-Hydroxy-benzylalcohol  (cytosol)
   Genes: DESTI_RS03570 and DESTI_RS20745 and DESTI_RS23450 and DESTI_RS12295

Genes: DESTI_RS05910, DESTI_RS02365, DESTI_RS12990, DESTI_RS03570, DESTI_RS20745, DESTI_RS23450, DESTI_RS12295, DESTI_RS27825